SRR9206025.asm1 (Gibbons-Lab/2021_microbiome_course_data): Glycine and Serine Metabolism
Organism: an organism or community that the file does not name
15 reactions and 19 genes.
The model file names no subsystems; reactions are grouped by the subsystem or pathway that their identifiers have in BiGG, VMH, KEGG or MetaCyc, so a group may be only a fragment of its pathway.

1. 4-hydroxy-L-threonine aldolase (4HTHRA)
   4-Hydroxy-L-threonine <=> Glycolaldehyde + Glycine  (cytosol)

2. Glycine hydroxymethyltransferase, reversible (GHMT2r), EC 2.1.2.1
   L-Serine + 5,6,7,8-Tetrahydrofolate <=> Glycine + H2O + 5,10-Methylenetetrahydrofolate  (cytosol)
   Genes: k141_100_11

3. Glycine C-acetyltransferase (GLYAT), EC 2.3.1.29, 2.3.1.37
   Acetyl-CoA + Glycine <=> L-2-Amino-3-oxobutanoate + Coenzyme A  (cytosol)
   Genes: k141_135_151

4. (S)-alpha-hydroxyglutarate dehydrogenase (AHGDx), EC 1.1.1.272, 1.1.1.399
   (S)-2-Hydroxyglutarate + Nicotinamide adenine dinucleotide <=> 2-Oxoglutarate + H+ + Nicotinamide adenine dinucleotide - reduced  (cytosol)
   Genes: k141_69_27

5. D-serine dehydrogenase (DSERDHr)
   Nicotinamide adenine dinucleotide phosphate + D-Serine <=> 2-Aminomalonate semialdehyde + H+ + Nicotinamide adenine dinucleotide phosphate - reduced  (cytosol)
   Genes: k141_126_31

6. L-serine dehydrogenase (LSERDHr), EC 1.1.1.276
   Nicotinamide adenine dinucleotide phosphate + L-Serine <=> 2-Aminomalonate semialdehyde + H+ + Nicotinamide adenine dinucleotide phosphate - reduced  (cytosol)
   Genes: k141_126_31

7. Glycerate kinase (GLYCK2), EC 2.7.1.165, 2.7.1.31
   ATP + (R)-Glycerate => D-Glycerate 2-phosphate + ADP + H+  (cytosol)
   Genes: k141_6_12

8. Homoserine dehydrogenase  NADH   irreversible (HSDxi), EC 1.1.1.3
   L-Aspartate 4-semialdehyde + H+ + Nicotinamide adenine dinucleotide - reduced => L-Homoserine + Nicotinamide adenine dinucleotide  (cytosol)
   Genes: k141_40_9

9. Phosphoglycerate dehydrogenase (PGCD), EC 1.1.1.95
   3-Phospho-D-glycerate + Nicotinamide adenine dinucleotide => 3-Phosphohydroxypyruvate + H+ + Nicotinamide adenine dinucleotide - reduced  (cytosol)
   Genes: k141_109_76 or k141_69_27 or k141_77_6 or k141_83_50 or (k141_69_27 and k141_83_50)

10. Phosphoserine transaminase (PSERT), EC 2.6.1.52
   3-Phosphohydroxypyruvate + L-Glutamate => 2-Oxoglutarate + O-Phospho-L-serine  (cytosol)
   Genes: k141_109_77 or k141_114_203

11. Phosphoserine phosphatase (L-serine) (PSP_L), EC 3.1.3.3
   H2O + O-Phospho-L-serine => Phosphate + L-Serine  (cytosol)
   Genes: k141_72_47

12. L-serine deaminase (SERD_L), EC 4.3.1.15, 4.3.1.17, 4.3.1.19
   L-Serine => Ammonium + Pyruvate  (cytosol)
   Genes: k141_115_73 or k141_44_58

13. Sarcosine oxidase (SARCOX), EC 1.5.3.1
   H2O + O2 + Sarcosine => Formaldehyde + Glycine + Hydrogen peroxide  (cytosol)
   Genes: k141_97_151

14. D-serine deaminase (SERD_D), EC 4.3.1.18
   D-Serine => Ammonium + Pyruvate  (cytosol)
   Genes: k141_115_73

15. L-threonine dehydrogenase (THRD), EC 1.1.1.103
   Nicotinamide adenine dinucleotide + L-Threonine => L-2-Amino-3-oxobutanoate + H+ + Nicotinamide adenine dinucleotide - reduced  (cytosol)
   Genes: k141_135_152 or k141_85_10 or k141_85_183 or k141_97_147

Genes: k141_69_27, k141_126_31, k141_100_11, k141_135_151, k141_6_12, k141_40_9, k141_109_76, k141_77_6, k141_83_50, k141_109_77, k141_114_203, k141_72_47, k141_97_151, k141_115_73, k141_44_58, k141_135_152, k141_85_10, k141_85_183, k141_97_147